One subsystem of Leptolyngbya_sp.O-77 (paromita98/RECONSTRUCTION-OF-GENOME-SCALE-METABOLIC-MODEL), a genome-scale metabolic model of an organism or community that the file does not name: 5 reactions and 10 genes.

- H2O + NAD + Benzaldehyde <-> 2 H+ + NADH + Benzoate in the cytosol. Benzaldehyde:NAD+ oxidoreductase (EC 1.2.1.29), encoded by NZ_AP017367_1_1610198_1608768 or NZ_AP017367_1_2937647_2939080 or NZ_AP017367_1_3377045_3378466 or NZ_AP017367_1_3406301_3404772 or NZ_AP017367_1_834844_833453.
- H2O + NAD + Gentisate aldehyde <-> 2 H+ + NADH + Gentisate in the cytosol. Gentisate aldehyde:NAD+ oxidoreductase (EC 1.2.1.29), encoded by NZ_AP017367_1_1610198_1608768 or NZ_AP017367_1_3377045_3378466 or NZ_AP017367_1_3406301_3404772 or NZ_AP017367_1_834829_833447.
- H2O + NAD + 4-Hydroxyphenylacetaldehyde <-> 2 H+ + NADH + 4-Hydroxyphenylacetate in the cytosol. 4-Hydroxyphenylacetaldehyde:NAD+ oxidoreductase (EC 1.2.1.5), encoded by NZ_AP017367_1_1610198_1608768 or NZ_AP017367_1_2937653_2939098 or NZ_AP017367_1_3377051_3378466 or NZ_AP017367_1_3406301_3404772 or NZ_AP017367_1_834829_833447.
- H2O + NAD + Protocatechuatealdehyde <-> 2 H+ + NADH + Homoprotocatechuate in the cytosol. 3,4-Dihydroxyphenylacetaldehyde:NAD+ oxidoreductase (EC 1.2.1.5), encoded by NZ_AP017367_1_1610147_1608759 or NZ_AP017367_1_2937653_2939086 or NZ_AP017367_1_3377051_3378466 or NZ_AP017367_1_3406301_3404772 or NZ_AP017367_1_834844_833453.
- H2O + NAD + Cuminaldehyde <-> 2 H+ + NADH + p-Cumate in the cytosol. p-cumic aldehyde:NAD+ oxidoreductase (EC 1.2.1.29), encoded by NZ_AP017367_1_1610198_1608768 or NZ_AP017367_1_3377045_3378466 or NZ_AP017367_1_3406301_3404772 or NZ_AP017367_1_834829_833447.

Genes: NZ_AP017367_1_1610198_1608768, NZ_AP017367_1_2937647_2939080, NZ_AP017367_1_3377045_3378466, NZ_AP017367_1_3406301_3404772, NZ_AP017367_1_834844_833453, NZ_AP017367_1_834829_833447, NZ_AP017367_1_2937653_2939098, NZ_AP017367_1_3377051_3378466, NZ_AP017367_1_1610147_1608759, NZ_AP017367_1_2937653_2939086

Subsystem: p-cymene degradation to p-cumate